Heme synthesis in Homo sapiens
Subsystem of matlab (sysbiolux/ISB705MetabolicNetworkModeling), a genome-scale metabolic model of Homo sapiens. It holds 19 reactions and 10 genes.

1. 5-Aminolevulinate Mitochondrial Transport (5AOPtm)
   5-Amino-4-Oxopentanoate [cytosol] ⇌ 5-Amino-4-Oxopentanoate [mitochondrion]
   Evidence: PMID 10558864
   Note: NCD. Delta-aminolevulinic acid is produced in mitochondria then converted to PBG in the cytoplasm.  Could not find anything on the transporter itself.

2. Fe3+ Reduction (Ascorbate) (FE3R2e)
   L-Ascorbate + 2 Iron (Fe3+) → H+ + Dehydroascorbide + 2 Iron (Fe2+)  (extracellular space)
   Genes: CYBRD1
   Evidence: PMID 11230685, 12755454
   Note: stoichiometry unknown; inferred from EC1.16.1.7 NCD

3. Porphobilinogen Synthase (PPBNGS), EC 4.2.1.24
   2 5-Amino-4-Oxopentanoate → 2 H2O + H+ + Porphobilinogen  (cytosol)
   Genes: ALAD or ALAD

4. Hydroxymethylbilane Synthase (HMBS), EC 4.3.1.8
   H2O + 4 Porphobilinogen → 4 Ammonium + Hydroxymethylbilane  (cytosol)
   Genes: HMBS
   Evidence: PMID 2875434

5. Uroporphyrinogen-Iii Synthase (UPP3S), EC 4.2.1.75
   Hydroxymethylbilane → H2O + Uroporphyrinogen Iii  (cytosol)
   Genes: UROS
   Evidence: PMID 3174619

6. RE3637C, EC 6.2.1.3
   Uroporphyrinogen Iii → 6 H+ + Uroporphyrin I  (cytosol)
   Evidence: PMID 11281297

7. Uroporphyrinogen Decarboxylase (Uroporphyrinogen Iii) (UPPDC1), EC 4.1.1.37
   4 H+ + Uroporphyrinogen Iii → 4 CO2 + Coproporphyrinogen Iii  (cytosol)
   Genes: UROD
   Evidence: PMID 3015909
   Note: Acts on a number of porphyrinogens, r0606

8. RE3052C, EC 1.1.1.184
   Coproporphyrinogen Iii → 6 H+ + Coproporphyrin Iii  (cytosol)
   Evidence: PMID 11281297

9. Coproporphyrinogen Oxidase (O2 Required) (CPPPGO), EC 1.3.3.3
   Oxygen + 2 H+ + Coproporphyrinogen Iii → 2 H2O + 2 CO2 + Protoporphyrinogen Ix  (cytosol)
   Genes: CPOX
   Evidence: PMID 8407975

10. Protoporphyrinogen Ix Mitochondrial Transport (PPPG9tm)
   Protoporphyrinogen Ix [cytosol] ⇌ Protoporphyrinogen Ix [mitochondrion]
   Evidence: PMID 14623258
   Note: NCD. Benzodiazepine receptor PBR see also 17168567

11. Protoporphyrinogen Oxidase, Mitochondrial (PPPGOm), EC 1.3.3.4
   3 Oxygen + 2 Protoporphyrinogen Ix → 6 H2O + 2 Protoporphyrin  (mitochondrion)
   Genes: PPOX
   Evidence: PMID 8771201

12. Ferrochelatase, Mitochondrial (FCLTm), EC 4.99.1.1
   Iron (Fe2+) + Protoporphyrin → 2 H+ + Protoheme  (mitochondrion)
   Genes: FECH or FECH
   Evidence: PMID 7983009

13. Protoporphyrinogen Oxidase (Aerobic) (PPPGOc)
   1.5 Oxygen + Protoporphyrinogen Ix → 3 H2O + Protoporphyrin  (cytosol)
   Evidence: PMID 21749716
   Note: taken from RBC model

14. Ferrochelatase, Cytosol (FCLTc)
   Iron (Fe2+) + Protoporphyrin → 2 H+ + Protoheme  (cytosol)
   Evidence: PMID 21749716
   Note: taken from RBC model

15. Protoporphyrinogen Oxidase (HMR_4757), EC 1.3.3.4
   3 Oxygen + Protoporphyrinogen Ix → 3 Hydrogen Peroxide + Protoporphyrin  (cytosol)
   Genes: PPOX

16. HMR 4771 (HMR_4771)
   H2O + Uroporphyrinogeni ⇌ Hydroxymethylbilane  (cytosol)

17. Bilirubin:NAD+ Oxidoreductase (HMR_4764), EC 1.3.1.24
   H+ + NADH + Biliverdin → NAD+ + Bilirubin  (cytosol)
   Genes: BLVRB or BLVRA

18. Uroporphyrinogen Decarboxylase (HMR_4772), EC 4.1.1.37
   4 H+ + Uroporphyrinogeni → 4 CO2 + Coproporphyrinogen I  (cytosol)
   Genes: UROD
   Evidence: PMID 17360334

19. RE3051 (RE3051C), EC 1.1.1.184
   Coproporphyrinogen I ⇌ 6 H+ + Coproporphyrin I  (cytosol)
   Evidence: PMID 11281297

Genes: FECH, CYBRD1, PPOX, CPOX, HMBS, ALAD, UROS, UROD, BLVRB, BLVRA